One subsystem of KBase model GCF_000145275.1, a genome-scale metabolic model of Clostridium cellulovorans 743B: 38 reactions and 71 genes.
The model file names no subsystems; reactions are grouped by the subsystem or pathway that their identifiers have in BiGG, VMH, KEGG or MetaCyc, so a group may be only a fragment of its pathway.

- H2O [cytosol] + ATP [cytosol] + Galactose [extracellular space] => ADP [cytosol] + Phosphate [cytosol] + H+ [cytosol] + Galactose [cytosol]. D-galactose transport via ABC system, encoded by CLOCEL_RS01665 and CLOCEL_RS04650 and CLOCEL_RS21960 and CLOCEL_RS06145 and CLOCEL_RS05655 and CLOCEL_RS06135 and CLOCEL_RS05805 and CLOCEL_RS13055 and CLOCEL_RS19215 and CLOCEL_RS06140 and CLOCEL_RS05660 and CLOCEL_RS01595 and CLOCEL_RS02415 and CLOCEL_RS04885 and CLOCEL_RS19225 and CLOCEL_RS19210 and CLOCEL_RS21955 and CLOCEL_RS17100 and CLOCEL_RS22030 and CLOCEL_RS01045 and CLOCEL_RS19220.
- H2O [cytosol] + ATP [cytosol] + Xylose [extracellular space] => ADP [cytosol] + Phosphate [cytosol] + H+ [cytosol] + Xylose [cytosol]. D-xylose transport via ABC system, encoded by CLOCEL_RS16665.
- H2O [cytosol] + ATP [cytosol] + Cbl [extracellular space] => ADP [cytosol] + Phosphate [cytosol] + H+ [cytosol] + Cbl [cytosol]. Cob(1)alamin transport via ABC system (EC 3.6.3.33), encoded by CLOCEL_RS19570 and CLOCEL_RS19575 and CLOCEL_RS19580.
- Phosphoenolpyruvate [cytosol] + GLUM [extracellular space] <=> Pyruvate [cytosol] + D-Glucosamine phosphate [cytosol]. D-glucosamine transport via PEP:Pyr PTS, encoded by CLOCEL_RS18370.
- Phosphoenolpyruvate [cytosol] + D-Fructose [extracellular space] <=> Pyruvate [cytosol] + D-fructose-1-phosphate [cytosol]. D-fructose transport via PEP:Pyr PTS, encoded by CLOCEL_RS18370 and CLOCEL_RS00500.
- Phosphoenolpyruvate [cytosol] + D-Mannitol [extracellular space] <=> Pyruvate [cytosol] + D-mannitol-1-phosphate [cytosol]. mannitol transport via PEP:Pyr PTS, encoded by CLOCEL_RS18370 and CLOCEL_RS12030 and CLOCEL_RS12040.
- Phosphoenolpyruvate [cytosol] + Maltose [extracellular space] <=> Pyruvate [cytosol] + maltose-6-phosphate [cytosol]. maltose transport via PEP:Pyr PTS, encoded by CLOCEL_RS18370.
- Phosphoenolpyruvate [cytosol] + Sucrose [extracellular space] <=> Pyruvate [cytosol] + 6-Phosphosucrose [cytosol]. sucrose transport via PEP:Pyr PTS, encoded by CLOCEL_RS18370 and CLOCEL_RS21415.
- Phosphoenolpyruvate [cytosol] + Dulcose [extracellular space] <=> Pyruvate [cytosol] + Galactitol 1-phosphate [cytosol]. Galactitol transport via PEP:Pyr PTS, encoded by CLOCEL_RS18370.
- Phosphoenolpyruvate [cytosol] + N-Acetyl-D-glucosamine [extracellular space] <=> Pyruvate [cytosol] + N-Acetyl-D-glucosamine 6-phosphate [cytosol]. N-Acetyl-D-glucosamine transport via PEP:Pyr PTS, encoded by CLOCEL_RS18370.
- Phosphoenolpyruvate [cytosol] + Ursin [extracellular space] <=> Pyruvate [cytosol] + Arbutin-6P [cytosol]. arbutin transport via PEP:Pyr PTS, encoded by CLOCEL_RS18370 and CLOCEL_RS05110.
- Phosphoenolpyruvate [cytosol] + Sorbitol [extracellular space] <=> Pyruvate [cytosol] + Sorbitol 6-phosphate [cytosol]. D-sorbitol transport via PEP:Pyr PTS, encoded by CLOCEL_RS18370.
- Phosphoenolpyruvate [cytosol] + D-Mannose [extracellular space] <=> Pyruvate [cytosol] + D-mannose-6-phosphate [cytosol]. D-mannose transport via PEP:Pyr PTS, encoded by CLOCEL_RS18370.
- D-Glucose [extracellular space] + Phosphoenolpyruvate [cytosol] <=> Pyruvate [cytosol] + D-glucose-6-phosphate [cytosol]. D-glucose transport via PEP:Pyr PTS, encoded by (CLOCEL_RS13895 and CLOCEL_RS13890) or (CLOCEL_RS18370 and CLOCEL_RS13895 and CLOCEL_RS13890).
- Phosphoenolpyruvate [cytosol] + TRHL [extracellular space] <=> Pyruvate [cytosol] + Trehalose 6-phosphate [cytosol]. trehalose transport via PEP:Pyr PTS, encoded by CLOCEL_RS18370.
- H2O [cytosol] + ATP [cytosol] + L-Leucine [extracellular space] => ADP [cytosol] + Phosphate [cytosol] + H+ [cytosol] + L-Leucine [cytosol]. nonpolar-amino-acid-transporting ATPase (EC 3.6.3.22), encoded by (CLOCEL_RS05920 and CLOCEL_RS20495) or (CLOCEL_RS20515 and CLOCEL_RS05940) or (CLOCEL_RS20505 and CLOCEL_RS05930) or (CLOCEL_RS20500 and CLOCEL_RS05925) or (CLOCEL_RS20510 and CLOCEL_RS05935).
- L-Arginine [extracellular space] + Ornithine [cytosol] <=> L-Arginine [cytosol] + Ornithine [extracellular space]. arginine/ornithine antiporter, encoded by CLOCEL_RS13795 and CLOCEL_RS08780 and CLOCEL_RS18800 and CLOCEL_RS00340.
- H2O [cytosol] + ATP [cytosol] + L-Methionine [extracellular space] => ADP [cytosol] + Phosphate [cytosol] + L-Methionine [cytosol] + H+ [cytosol]. nonpolar-amino-acid-transporting ATPase (EC 3.6.3.22), encoded by CLOCEL_RS13360 and CLOCEL_RS13365.
- H2O [cytosol] + ATP [cytosol] + ethanesulfonate [extracellular space] => ADP [cytosol] + Phosphate [cytosol] + H+ [cytosol] + ethanesulfonate [cytosol]. ethanesulfonate transport via ABC system, encoded by CLOCEL_RS17480 and CLOCEL_RS17455 and CLOCEL_RS20725 and CLOCEL_RS17430 and CLOCEL_RS17435.
- H2O [cytosol] + ATP [cytosol] + Taurine [extracellular space] => ADP [cytosol] + Phosphate [cytosol] + H+ [cytosol] + Taurine [cytosol]. ATP phosphohydrolase (taurine-importing) (EC 3.6.3.36, 3.A.1.17.-), encoded by (CLOCEL_RS17480 and CLOCEL_RS17455 and CLOCEL_RS20725 and CLOCEL_RS17430 and CLOCEL_RS17435) or CLOCEL_RS20735.
- H+ [extracellular space] + 2-keto-3-deoxygluconate [extracellular space] <=> H+ [cytosol] + 2-keto-3-deoxygluconate [cytosol]. 2-dehydro-3-deoxy-D-gluconate transport via proton symport, reversible, encoded by CLOCEL_RS10035.
- H2O [cytosol] + ATP [cytosol] + Spermidine [extracellular space] => ADP [cytosol] + Phosphate [cytosol] + H+ [cytosol] + Spermidine [cytosol]. spermidine transport via ABC system (EC 3.6.3.31), encoded by CLOCEL_RS14375 and CLOCEL_RS14380 and CLOCEL_RS14385.
- H2O [cytosol] + ATP [cytosol] + D-Methionine [extracellular space] => ADP [cytosol] + Phosphate [cytosol] + H+ [cytosol] + D-Methionine [cytosol]. D-methionine transport via ABC system (EC 7.4.2.j), encoded by CLOCEL_RS13360 and CLOCEL_RS13365.
- H2O [cytosol] + ATP [cytosol] + Putrescine [extracellular space] => ADP [cytosol] + Phosphate [cytosol] + H+ [cytosol] + Putrescine [cytosol]. putrescine transport via ABC system (EC 3.6.3.31), encoded by CLOCEL_RS14375 and CLOCEL_RS14380 and CLOCEL_RS14385.
- H2O [cytosol] + ATP [cytosol] + L-Arabinose [extracellular space] => ADP [cytosol] + Phosphate [cytosol] + H+ [cytosol] + L-Arabinose [cytosol]. L-arabinose transport via ABC system, encoded by (CLOCEL_RS16030 and CLOCEL_RS02685 and CLOCEL_RS02690) or CLOCEL_RS19310.
- H2O [cytosol] + ATP [cytosol] + Amylotriose [extracellular space] => ADP [cytosol] + Phosphate [cytosol] + H+ [cytosol] + Amylotriose [cytosol]. ATP phosphohydrolase (disaccharide-importing) (EC 3.6.3.18), encoded by CLOCEL_RS13595 and CLOCEL_RS13590.
- H2O [cytosol] + ATP [cytosol] + Maltose [extracellular space] => ADP [cytosol] + Phosphate [cytosol] + H+ [cytosol] + Maltose [cytosol]. Maltose-ABC transport (EC 3.6.3.18, 3.6.3.19, 3.A.1.1.-), encoded by (CLOCEL_RS16030 and CLOCEL_RS02685 and CLOCEL_RS02690) or CLOCEL_RS19310 or (CLOCEL_RS13595 and CLOCEL_RS13590).
- H2O [cytosol] + ATP [cytosol] + Isethionate [extracellular space] => ADP [cytosol] + Phosphate [cytosol] + H+ [cytosol] + Isethionate [cytosol]. Isethionate transport via ABC system, encoded by CLOCEL_RS17480 and CLOCEL_RS17455 and CLOCEL_RS20725 and CLOCEL_RS17430 and CLOCEL_RS17435.
- H2O [cytosol] + ATP [cytosol] + butanesulfonate [extracellular space] => ADP [cytosol] + Phosphate [cytosol] + H+ [cytosol] + butanesulfonate [cytosol]. butanesulfonate transport via ABC system, encoded by CLOCEL_RS17480 and CLOCEL_RS17455 and CLOCEL_RS20725 and CLOCEL_RS17430 and CLOCEL_RS17435.
- Formate [extracellular space] + H+ [extracellular space] <=> Formate [cytosol] + H+ [cytosol]. formate transport in via proton symport, encoded by CLOCEL_RS00255 and CLOCEL_RS05030.
- Mn2+ [extracellular space] + H+ [extracellular space] => Mn2+ [cytosol] + H+ [cytosol]. manganese transport in via proton symport (EC 2.A.55.-.-), encoded by CLOCEL_RS03345.
- H2O [cytosol] + ATP [cytosol] + D-Ribose [extracellular space] => ADP [cytosol] + Phosphate [cytosol] + H+ [cytosol] + D-Ribose [cytosol]. monosaccharide-transporting ATPase (EC 3.6.3.17), encoded by CLOCEL_RS12945 and CLOCEL_RS12955 and CLOCEL_RS12950.
- H2O [cytosol] + ATP [cytosol] + Sulfoacetate [extracellular space] => ADP [cytosol] + Phosphate [cytosol] + H+ [cytosol] + Sulfoacetate [cytosol]. sulfoacetate transport via ABC system, encoded by CLOCEL_RS17480 and CLOCEL_RS17455 and CLOCEL_RS20725 and CLOCEL_RS17430 and CLOCEL_RS17435.
- H2O [cytosol] + ATP [cytosol] + Maltohexaose [extracellular space] => ADP [cytosol] + Phosphate [cytosol] + H+ [cytosol] + Maltohexaose [cytosol]. maltohexaose transport via ABC system, encoded by CLOCEL_RS13595 or CLOCEL_RS13590.
- H2O [cytosol] + ATP [cytosol] + L-Isoleucine [extracellular space] => ADP [cytosol] + Phosphate [cytosol] + H+ [cytosol] + L-Isoleucine [cytosol]. nonpolar-amino-acid-transporting ATPase (EC 3.6.3.22), encoded by (CLOCEL_RS05920 and CLOCEL_RS20495) or (CLOCEL_RS20515 and CLOCEL_RS05940) or (CLOCEL_RS20505 and CLOCEL_RS05930) or (CLOCEL_RS20500 and CLOCEL_RS05925) or (CLOCEL_RS20510 and CLOCEL_RS05935).
- H2O [cytosol] + ATP [cytosol] + methanesulfonate [extracellular space] => ADP [cytosol] + Phosphate [cytosol] + H+ [cytosol] + methanesulfonate [cytosol]. methanesulfonate transport via ABC system, encoded by CLOCEL_RS17480 and CLOCEL_RS17455 and CLOCEL_RS20725 and CLOCEL_RS17430 and CLOCEL_RS17435.
- H2O [cytosol] + ATP [cytosol] + L-Valine [extracellular space] => ADP [cytosol] + Phosphate [cytosol] + H+ [cytosol] + L-Valine [cytosol]. nonpolar-amino-acid-transporting ATPase (EC 3.6.3.22), encoded by (CLOCEL_RS05920 and CLOCEL_RS20495) or (CLOCEL_RS20515 and CLOCEL_RS05940) or (CLOCEL_RS20505 and CLOCEL_RS05930) or (CLOCEL_RS20500 and CLOCEL_RS05925) or (CLOCEL_RS20510 and CLOCEL_RS05935).
- H2O [cytosol] + ATP [cytosol] + D-Glucose [extracellular space] => ADP [cytosol] + Phosphate [cytosol] + D-Glucose [cytosol] + H+ [cytosol]. D-Glucose-ABC transport (EC 7.5.2.-), encoded by (CLOCEL_RS16030 and CLOCEL_RS02685 and CLOCEL_RS02690) or CLOCEL_RS19310.

Subsystem: Transport, Inner Membrane